Atrazine degradation - Sinorhizobium sp. RAC02
KEGG pathway six00791
Organism: Sinorhizobium sp. RAC02 (Prokaryotes > Bacteria > Alphaproteobacteria > Sinorhizobium)
Genes are placed on KEGG's reference pathway by orthology. The organism may not use every step.
Class: Metabolism > Xenobiotics biodegradation and metabolism

[Reactions]
* Urea => CO2. Urea + H2O <=> CO2 + 2 Ammonia (R00131, EC 3.5.1.5). Catalysed by urease subunit alpha: ureC (BSY16_4013), ureC (BSY16_122); urease subunit beta: ureB (BSY16_4014), ureB (BSY16_119); urease subunit gamma: ureA (BSY16_4015), ureA1 (BSY16_118).
* Urea => Urea-1-carboxylate. ATP + Urea + HCO3- <=> ADP + Orthophosphate + Urea-1-carboxylate (R00774, EC 6.3.4.6). Catalysed by urea/guanidine carboxylase: BSY16_5253.
* Urea => HCO3-. Urea + 2 H2O <=> HCO3- + 2 Ammonia (R13420, EC 3.5.1.5). Catalysed by urease subunit alpha: ureC; urease subunit beta: ureB; urease subunit gamma: ureA, ureA1.
* Biuret => Urea-1-carboxylate. Biuret + H2O <=> Urea-1-carboxylate + Ammonia (R05563, EC 3.5.1.84). Catalysed by biuret amidohydrolase: BSY16_4532, BSY16_5957.
* ATP + Guanidine + HCO3- <=> ADP + Orthophosphate + Carboxyguanidine (R13626, EC 6.3.4.26). Catalysed by urea/guanidine carboxylase: BSY16_5253.
